Reactions with no subsystem in Barnesiella intestinihominis YIT 11860 (part 4 of 13)
Subsystem of communityA_742726_3_modelXA_1165092_3_model (LuisSoares/MMinte), a genome-scale metabolic model of Barnesiella intestinihominis YIT 11860. It holds 2149 reactions and 1513 genes.

527. 6 methyl trans oct 2 enoyl ACP NAD oxidoreductase A specific
   NADH + H + 6 methyl trans oct 2 enoyl ACP → NAD + 6 methyl octanoyl ACP  (cytosol_0)
   Genes: fig|742726.3.peg.464

528. 6 methyl trans oct 2 enoyl ACP NADP oxidoreductase A specific
   NADPH + H + 6 methyl trans oct 2 enoyl ACP → NADP + 6 methyl octanoyl ACP  (cytosol_0)
   Genes: unknown gene

529. 3 Oxooctodecanoyl ACP malonyl acyl carrier protein C acyltransferase decarboxylating
   hexadecanoyl acp + Malonyl acyl carrierprotein → CO2 + ACP + 3 Oxooctodecanoyl ACP  (cytosol_0)
   Genes: (fig|742726.3.peg.1012) and (fig|742726.3.peg.2893)

530. 3 Hydroxyoctodecanoyl ACP NADP oxidoreductase
   NADPH + H + 3 Oxooctodecanoyl ACP ⇌ NADP + 3 Hydroxyoctodecanoyl ACP  (cytosol_0)
   Genes: fig|742726.3.peg.2000

531. Tetradecanoyl acyl carrier protein malonyl acyl carrier protein C acyltransferase decarboxylating
   Myristoyl ACP + Malonyl acyl carrierprotein → CO2 + 3 oxohexadecanoyl acp + ACP  (cytosol_0)
   Genes: ((fig|742726.3.peg.1012) and (fig|742726.3.peg.2893)) or (fig|742726.3.peg.1742)

532. 3R 3 Hydroxypalmitoyl acyl carrier protein NADP oxidoreductase
   NADP + R 3 hydroxypalmitoyl acyl carrierprotein ⇌ NADPH + 3 oxohexadecanoyl acp  (cytosol_0)
   Genes: (fig|742726.3.peg.2000) or RefSeq.742726.3.ADLE01000014.CDS.115530.116309.rev

533. 8 methyl nonanoyl ACP malonyl acyl carrier protein C acyltransferase decarboxylating
   Malonyl acyl carrierprotein + 8 methyl nonanoyl ACP → CO2 + ACP + 10 methyl 3 oxo undecanoyl ACP  (cytosol_0)
   Genes: (fig|742726.3.peg.1012) and (fig|742726.3.peg.2893)

534. 10 methyl 3 oxo undecanoyl ACP NADP oxidoreductase
   NADPH + H + 10 methyl 3 oxo undecanoyl ACP ⇌ NADP + 10 methyl 3 hydroxy undecanoyl ACP  (cytosol_0)
   Genes: fig|742726.3.peg.2000

535. Octanoyl acyl carrier protein malonyl acyl carrier protein C acyltransferase decarboxylating
   Octanoyl ACP + Malonyl acyl carrierprotein → CO2 + 3 oxodecanoyl acp + ACP  (cytosol_0)
   Genes: ((fig|742726.3.peg.1012) and (fig|742726.3.peg.2893)) or (fig|742726.3.peg.1742)

536. 3R 3 Hydroxydecanoyl acyl carrier protein NADP oxidoreductase
   NADP + R 3 Hydroxydecanoyl acyl carrier protein ⇌ NADPH + H + 3 oxodecanoyl acp  (cytosol_0)
   Genes: (fig|742726.3.peg.2000) or RefSeq.742726.3.ADLE01000014.CDS.115530.116309.rev

537. 10 methyl undecanoyl ACP malonyl acyl carrier protein C acyltransferase decarboxylating
   Malonyl acyl carrierprotein + 10 methyl undecanoyl ACP → CO2 + ACP + 12 methyl 3 oxo tridecanoyl ACP  (cytosol_0)
   Genes: (fig|742726.3.peg.1012) and (fig|742726.3.peg.2893)

538. 12 methyl 3 oxo tridecanoyl ACP NADP oxidoreductase
   NADPH + H + 12 methyl 3 oxo tridecanoyl ACP ⇌ NADP + 12 methyl 3 hydroxy tridecanoyl ACP  (cytosol_0)
   Genes: fig|742726.3.peg.2000

539. 5 methyl 3 oxo hexanoyl ACP NADP oxidoreductase
   NADPH + H + 5 methyl 3 oxo hexanoyl ACP ⇌ NADP + 5 methyl 3 hydroxy hexanoyl ACP  (cytosol_0)
   Genes: fig|742726.3.peg.2000

540. 5 methyl 3 hydroxy hexanoyl ACP hydro lyase
   5 methyl 3 hydroxy hexanoyl ACP → H2O + 5 methyl trans hex 2 enoyl ACP  (cytosol_0)
   Genes: unknown gene

541. 5 methyl trans hex 2 enoyl ACP NAD oxidoreductase A specific
   NADH + H + 5 methyl trans hex 2 enoyl ACP → NAD + 5 methyl hexanoyl ACP  (cytosol_0)
   Genes: fig|742726.3.peg.464

542. 9 methyl 3 oxo decanoyl ACP NADP oxidoreductase
   NADPH + H + 9 methyl 3 oxo decanoyl ACP ⇌ NADP + 9 methyl 3 hydroxy decanoyl ACP  (cytosol_0)
   Genes: fig|742726.3.peg.2000

543. 9 methyl 3 hydroxy decanoyl ACP hydro lyase
   9 methyl 3 hydroxy decanoyl ACP → H2O + 9 methyl trans dec 2 enoyl ACP  (cytosol_0)
   Genes: unknown gene

544. 9 methyl trans dec 2 enoyl ACP NAD oxidoreductase A specific
   NADH + H + 9 methyl trans dec 2 enoyl ACP → NAD + 9 methyl decanoyl ACP  (cytosol_0)
   Genes: fig|742726.3.peg.464

545. 4 methyl 3 oxo pentanoyl ACP NADP oxidoreductase
   NADPH + H + 4 methyl 3 oxo pentanoyl ACP ⇌ NADP + 4 methyl 3 hydroxy pentanoyl ACP  (cytosol_0)
   Genes: fig|742726.3.peg.2000

546. 4 methyl 3 oxo hexanoyl ACP NADP oxidoreductase
   NADPH + H + 4 methyl 3 oxo hexanoyl ACP ⇌ NADP + 4 methyl 3 hydroxy hexanoyl ACP  (cytosol_0)
   Genes: fig|742726.3.peg.2000

547. 4 methyl 3 hydroxy hexanoyl ACP hydro lyase
   4 methyl 3 hydroxy hexanoyl ACP → H2O + 4 methyl trans hex 2 enoyl ACP  (cytosol_0)
   Genes: unknown gene

548. 4 methyl trans hex 2 enoyl ACP NAD oxidoreductase A specific
   NADH + H + 4 methyl trans hex 2 enoyl ACP → NAD + 4 methyl hexanoyl ACP  (cytosol_0)
   Genes: fig|742726.3.peg.464

549. 4 Phosphopantothenate L cysteine ligase
   ATP + L Cysteine + 4 phosphopantothenate → PPi + AMP + 2 H + R 4 Phosphopantothenoyl L cysteine  (cytosol_0)
   Genes: fig|742726.3.peg.63

550. L Cysteine hydrogen sulfide lyase deaminating pyruvate forming
   H2O + L Cysteine → NH3 + Pyruvate + H + H2S  (cytosol_0)
   Genes: fig|742726.3.peg.1122

551. O3 acetyl L serine hydrogen sulfide 2 amino 2 carboxyethyltransferase
   H2S + O Acetyl L serine → Acetate + L Cysteine  (cytosol_0)
   Genes: fig|742726.3.peg.1441

552. O4 succinyl L homoserine hydrogen sulfide S 3 amino 3 carboxypropyltransferase
   H2S + O Succinyl L homoserine → Succinate + Homocysteine  (cytosol_0)
   Genes: fig|742726.3.peg.872

553. O acetyl L homoserine hydrogen sulfide S 3 amino 3 carboxypropyltransferase
   H2S + O Acetyl L homoserine → Acetate + Homocysteine  (cytosol_0)
   Genes: fig|742726.3.peg.872

554. 2S alpha leucine 2 3 aminomutase
   L Leucine ⇌ L beta Leucine  (cytosol_0)
   Genes: RefSeq.742726.3.ADLE01000008.CDS.376839.377936.fwd or (fig|742726.3.peg.1369)

555. 1 5 Phosphoribosyl 5 amino 4 carboxyimidazole L aspartate ligase ADP forming
   ATP + L Aspartate + 5 Phosphoribosyl 4 carboxy 5 aminoimidazole → ADP + Phosphate + H + SAICAR  (cytosol_0)
   Genes: ((fig|742726.3.peg.756) or RefSeq.742726.3.ADLE01000001.CDS.843382.844335.rev) or (fig|742726.3.peg.2158)

556. carbamoyl phosphate L aspartate carbamoyltransferase
   L Aspartate + Carbamoylphosphate → Phosphate + H + N Carbamoyl L aspartate  (cytosol_0)
   Genes: (RefSeq.742726.3.ADLE01000015.CDS.122777.123691.fwd or (fig|742726.3.peg.2274)) or (fig|742726.3.peg.2275)

557. S dihydroorotate amidohydrolase
   H2O + S Dihydroorotate ⇌ H + N Carbamoyl L aspartate  (cytosol_0)
   Genes: fig|742726.3.peg.2407

558. L aspartate 1 carboxy lyase beta alanine forming
   L Aspartate + H → CO2 + beta Alanine  (cytosol_0)
   Genes: ((fig|742726.3.peg.1355) or RefSeq.742726.3.ADLE01000008.CDS.359697.360047.rev) or (RefSeq.742726.3.ADLE01000001.CDS.322501.323943.fwd or (fig|742726.3.peg.313))

559. 3 aminopropanal NAD oxidoreductase
   NADH + 2 H + beta Alanine ⇌ H2O + NAD + 3 Aminopropanal  (cytosol_0)
   Genes: fig|742726.3.peg.1879

560. Pantoate beta alanine ligase AMP forming
   ATP + beta Alanine + Pantoate → PPi + AMP + 2 H + PAN  (cytosol_0)
   Genes: fig|742726.3.peg.1356

561. ATP pantothenate 4 phosphotransferase
   ATP + PAN ⇌ ADP + H + 4 phosphopantothenate  (cytosol_0)
   Genes: fig|742726.3.peg.556

562. L Citrulline L aspartate ligase AMP forming
   ATP + L Aspartate + Citrulline ⇌ PPi + AMP + 2 H + L Argininosuccinate  (cytosol_0)
   Genes: (fig|742726.3.peg.2362) or RefSeq.742726.3.ADLE01000015.CDS.225161.226363.fwd

563. L aspartate oxygen oxidoreductase
   O2 + L Aspartate → H2O2 + H + Iminoaspartate  (cytosol_0)
   Genes: RefSeq.742726.3.ADLE01000018.CDS.80262.81848.fwd or (fig|742726.3.peg.2729)

564. Prephenate NAD oxidoreductasedecarboxylating
   NAD + Prephenate → NADH + CO2 + p hydroxyphenylpyruvate  (cytosol_0)
   Genes: fig|742726.3.peg.1383

565. Prephenate NADP oxidoreductasedecarboxylating
   NADP + Prephenate → NADPH + CO2 + p hydroxyphenylpyruvate  (cytosol_0)
   Genes: fig|742726.3.peg.1383

566. prephenate hydro lyase decarboxylating phenylpyruvate forming
   H + Prephenate → H2O + CO2 + Phenylpyruvate  (cytosol_0)
   Genes: fig|742726.3.peg.1386

567. 2 oxosuccinamate amidohydrolase
   H2O + 2 Oxosuccinamate ⇌ NH3 + Oxaloacetate  (cytosol_0)
   Genes: fig|742726.3.peg.1240

568. acetyl CoA oxaloacetate C acetyltransferase thioester hydrolysing
   H2O + Acetyl CoA + Oxaloacetate → CoA + H + Citrate  (cytosol_0)
   Genes: (fig|742726.3.peg.1739) or RefSeq.742726.3.ADLE01000011.CDS.118336.119832.fwd

569. Deamido NAD L glutamine amido ligase AMP forming
   H2O + ATP + L Glutamine + Deamido NAD → NAD + PPi + AMP + L Glutamate + 2 H  (cytosol_0)
   Genes: (fig|742726.3.peg.1359) or RefSeq.742726.3.ADLE01000011.CDS.270907.274599.fwd

570. UTP L glutamine amido ligase ADP forming
   H2O + ATP + L Glutamine + UTP → ADP + Phosphate + L Glutamate + CTP + 2 H  (cytosol_0)
   Genes: (RefSeq.742726.3.ADLE01000008.CDS.27428.29029.fwd or (fig|742726.3.peg.1061)) or ((fig|742726.3.peg.2362) or RefSeq.742726.3.ADLE01000015.CDS.225161.226363.fwd)

571. isohexadecanoyl phosphatidate cytidylyltransferase
   CTP + 1 2 diisohexadecanoyl sn glycerol 3 phosphate ⇌ PPi + H + CDP 1 2 diisohexadecanoylglycerol  (cytosol_0)
   Genes: fig|742726.3.peg.2157

572. isohexadecanoyl CDPdiacylglycerol serine O phosphatidyltransferase
   L Serine + CDP 1 2 diisohexadecanoylglycerol → CMP + 2 H + Diisohexadecanoylphosphatidylserine  (cytosol_0)
   Genes: fig|742726.3.peg.501

573. isohexadecanoyl phosphatidylserine decarboxylase
   2 H + Diisohexadecanoylphosphatidylserine ⇌ CO2 + Diisohexadecanoylphosphatidylethanolamine  (cytosol_0)
   Genes: fig|742726.3.peg.500

574. 2 Deoxyuridine 5 triphosphate oxydized thioredoxin 2 oxidoreductase
   CTP + trdrd → H2O + dCTP + trdox  (cytosol_0)
   Genes: fig|742726.3.peg.2691

575. dCTP aminohydrolase dUMP forming
   2 H2O + dCTP ⇌ PPi + NH3 + H + dUMP  (cytosol_0)
   Genes: RefSeq.742726.3.ADLE01000006.CDS.69565.70047.fwd or (fig|742726.3.peg.869)

576. ATP deoxyuridine 5 phosphotransferase
   ATP + Deoxyuridine ⇌ ADP + H + dUMP  (cytosol_0)
   Genes: RefSeq.742726.3.ADLE01000015.CDS.60397.60999.rev or (fig|742726.3.peg.2208)

577. 2 Deoxyuridine 5 monophosphate phosphohydrolase
   H2O + dUMP → Phosphate + Deoxyuridine  (cytosol_0)
   Genes: ((fig|742726.3.peg.2310) or (fig|742726.3.peg.2311)) or (fig|742726.3.peg.2359)

578. 5 10 Methylenetetrahydrofolate dUMP C methyltransferase
   5 10 Methylenetetrahydrofolate + dUMP → dTMP + Dihydrofolate  (cytosol_0)
   Genes: (fig|742726.3.peg.2543) or RefSeq.742726.3.ADLE01000016.CDS.74248.75042.fwd

579. Thymidylate 5 phosphohydrolase
   H2O + dTMP → Phosphate + Thymidine  (cytosol_0)
   Genes: (fig|742726.3.peg.2310) or (fig|742726.3.peg.2311)

580. ATP thymidine 5 phosphotransferase
   ATP + Thymidine ⇌ ADP + H + dTMP  (cytosol_0)
   Genes: RefSeq.742726.3.ADLE01000015.CDS.60397.60999.rev or (fig|742726.3.peg.2208)

581. ATP dTMP phosphotransferase
   ATP + H + dTMP → ADP + dTDP  (cytosol_0)
   Genes: unknown gene

582. NADPH oxidized thioredoxin oxidoreductase
   NADPH + H + trdox ⇌ NADP + trdrd  (cytosol_0)
   Genes: fig|742726.3.peg.1376

583. 2 Deoxyguanosine 5 triphosphate oxydized thioredoxin 2 oxidoreductase
   GTP + trdrd → H2O + dGTP + trdox  (cytosol_0)
   Genes: fig|742726.3.peg.2691

584. dGTP triphosphohydrolase
   H2O + dGTP ⇌ Deoxyguanosine + Triphosphate  (cytosol_0)
   Genes: fig|742726.3.peg.2612

585. Trimetaphosphate hydrolase
   H2O + Trimetaphosphate ⇌ Triphosphate  (cytosol_0)
   Genes: RefSeq_._742726_._3_._ADLE01000017_._CDS_._47257_._47697_._rev

586. adenylate kinase Inorganic triphosphate
   AMP + Triphosphate ⇌ ADP + PPi  (cytosol_0)
   Genes: (fig|742726.3.peg.997) or RefSeq.742726.3.ADLE01000007.CDS.195227.195799.rev

587. O acetyl L homoserine acetate lyase L homocysteine forming
   H2S2O3 + O Acetyl L homoserine + trdrd → Acetate + H + Sulfite + Homocysteine + trdox  (cytosol_0)
   Genes: fig|742726.3.peg.872

588. 2 Deoxyuridine 5 triphosphate oxydized thioredoxin 2 oxidoreductase
   UTP + trdrd → H2O + dUTP + trdox  (cytosol_0)
   Genes: fig|742726.3.peg.2691

589. dUTP nucleotidohydrolase
   H2O + dUTP → PPi + 2 H + dUMP  (cytosol_0)
   Genes: (fig|742726.3.peg.2611) or (fig|742726.3.peg.2696)

590. hydrogen peroxide reductase thioredoxin
   H2O2 + trdrd → 2 H2O + trdox  (cytosol_0)
   Genes: RefSeq.742726.3.ADLE01000011.CDS.109254.109553.fwd or (fig|742726.3.peg.2520) or RefSeq.742726.3.ADLE01000002.CDS.6574.7035.rev or RefSeq.742726.3.ADLE01000006.CDS.38573.39049.fwd or (fig|742726.3.peg.837) or (fig|742726.3.peg.1729) or RefSeq.742726.3.ADLE01000016.CDS.48221.48535.fwd or (fig|742726.3.peg.771)

591. 2 Deoxyadenosine 5 triphosphate oxydized thioredoxin 2 oxidoreductase
   ATP + trdrd → H2O + dATP + trdox  (cytosol_0)
   Genes: fig|742726.3.peg.2691

592. CDP diacylglycerol synthetase n C14 1
   CTP + 1 2 ditetradec 7 enoyl sn glycerol 3 phosphate ⇌ PPi + H + CDP 1 2 ditetradec 7 enoylglycerol  (cytosol_0)
   Genes: fig|742726.3.peg.2157

593. Phosphatidylserine syntase n C14 1
   L Serine + CDP 1 2 ditetradec 7 enoylglycerol → CMP + 2 H + phosphatidylserine ditetradec 7 enoyl  (cytosol_0)
   Genes: fig|742726.3.peg.501

594. Phosphatidylserine decarboxylase n C14 1
   2 H + phosphatidylserine ditetradec 7 enoyl ⇌ CO2 + phosphatidylethanolamine ditetradec 7 enoyl  (cytosol_0)
   Genes: fig|742726.3.peg.500

595. CTP ethanolamine phosphate cytidylyltransferase
   CTP + Ciliatine ⇌ PPi + H + CMPciliatine  (cytosol_0)
   Genes: fig|742726.3.peg.1796

596. isotetradecanoyl phosphatidate cytidylyltransferase
   CTP + 1 2 diisotetradecanoyl sn glycerol 3 phosphate ⇌ PPi + H + CDP 1 2 diisotetradecanoylglycerol  (cytosol_0)
   Genes: fig|742726.3.peg.2157

597. isotetradecanoyl CDPdiacylglycerol serine O phosphatidyltransferase
   L Serine + CDP 1 2 diisotetradecanoylglycerol → CMP + 2 H + Diisotetradecanoylphosphatidylserine  (cytosol_0)
   Genes: fig|742726.3.peg.501

598. isotetradecanoyl phosphatidylserine decarboxylase
   2 H + Diisotetradecanoylphosphatidylserine ⇌ CO2 + Diisotetradecanoylphosphatidylethanolamine  (cytosol_0)
   Genes: fig|742726.3.peg.500

599. CTP ethanolamine phosphate cytidylyltransferase
   CTP + Phosphoethanolamine ⇌ PPi + CDPethanolamine  (cytosol_0)
   Genes: fig|742726.3.peg.1796

600. R07384
   CMP + 2 H + Plasmenylethanolamine ⇌ CDPethanolamine + 1 Alkenyl 2 acylglycerol  (cytosol_0)
   Genes: RefSeq.742726.3.ADLE01000018.CDS.340327.341592.fwd or (fig|742726.3.peg.2933)

601. CDPethanolamine 1 alkyl 2 acylglycerol ethanolaminephosphotransferase
   CDPethanolamine + 1 Alkyl 2 acylglycerol ⇌ CMP + 2 H + 1 Alkyl 2 acylglycerophosphoethanolamine  (cytosol_0)
   Genes: RefSeq.742726.3.ADLE01000018.CDS.340327.341592.fwd or (fig|742726.3.peg.2933)

602. CDP diacylglycerol synthetase n C12 0
   CTP + 1 2 didodecanoyl sn glycerol 3 phosphate ⇌ PPi + H + CDP 1 2 didodecanoylglycerol  (cytosol_0)
   Genes: fig|742726.3.peg.2157

603. Phosphatidylserine syntase n C12 0
   L Serine + CDP 1 2 didodecanoylglycerol → CMP + 2 H + phosphatidylserine didodecanoyl  (cytosol_0)
   Genes: fig|742726.3.peg.501

604. Phosphatidylserine decarboxylase n C12 0
   2 H + phosphatidylserine didodecanoyl ⇌ CO2 + phosphatidylethanolamine didodecanoyl  (cytosol_0)
   Genes: fig|742726.3.peg.500

605. CDP diacylglycerol synthetase n C16 1
   CTP + 1 2 dihexadec 9 enoyl sn glycerol 3 phosphate ⇌ PPi + H + CDP 1 2 dihexadec 9 enoylglycerol  (cytosol_0)
   Genes: fig|742726.3.peg.2157

606. Phosphatidylserine syntase n C16 1
   L Serine + CDP 1 2 dihexadec 9 enoylglycerol → CMP + 2 H + phosphatidylserine dihexadec 9 enoyl  (cytosol_0)
   Genes: fig|742726.3.peg.501

607. Phosphatidylserine decarboxylase n C16 1
   2 H + phosphatidylserine dihexadec 9 enoyl ⇌ CO2 + phosphatidylethanolamine dihexadec 9enoyl  (cytosol_0)
   Genes: fig|742726.3.peg.500

608. anteisopentadecanoyl phosphatidate cytidylyltransferase
   CTP + 1 2 dianteisopentadecanoyl sn glycerol 3 phosphate ⇌ PPi + H + CDP 1 2 dianteisopentadecanoylglycerol  (cytosol_0)
   Genes: fig|742726.3.peg.2157

609. anteisopentadecanoyl CDPdiacylglycerol serine O phosphatidyltransferase
   L Serine + CDP 1 2 dianteisopentadecanoylglycerol → CMP + 2 H + Dianteisopentadecanoylphosphatidylserine  (cytosol_0)
   Genes: fig|742726.3.peg.501

610. anteisopentadecanoyl phosphatidylserine decarboxylase
   2 H + Dianteisopentadecanoylphosphatidylserine ⇌ CO2 + Dianteisopentadecanoylphosphatidylethanolamine  (cytosol_0)
   Genes: fig|742726.3.peg.500

611. CTP N methylethanolamine phosphate cytidylyltransferase
   CTP + N Methylethanolamine phosphate ⇌ PPi + CDP N methylethanolamine  (cytosol_0)
   Genes: (fig|742726.3.peg.2288) or RefSeq.742726.3.ADLE01000015.CDS.138846.139514.fwd

612. UTP ammonia ligase ADP forming
   ATP + NH3 + UTP ⇌ ADP + Phosphate + CTP + 2 H  (cytosol_0)
   Genes: (RefSeq.742726.3.ADLE01000008.CDS.27428.29029.fwd or (fig|742726.3.peg.1061)) or ((fig|742726.3.peg.2362) or RefSeq.742726.3.ADLE01000015.CDS.225161.226363.fwd)

613. CTP 2 C Methyl D erythritol 4 phosphate cytidylyltransferase
   CTP + 2 C methyl D erythritol4 phosphate ⇌ PPi + 4 cytidine5 diphospho 2 C methyl D erythritol  (cytosol_0)
   Genes: (fig|742726.3.peg.2288) or RefSeq.742726.3.ADLE01000015.CDS.138846.139514.fwd

614. ATP 4 Cytidine 5 diphospho 2 C methyl D erythritol 2 phosphotransferase
   ATP + 4 cytidine5 diphospho 2 C methyl D erythritol ⇌ ADP + H + 2 phospho 4 cytidine5 diphospho 2 C methyl D erythritol  (cytosol_0)
   Genes: fig|742726.3.peg.1128

615. 2 Phospho 4 cytidine 5 diphospho 2 C methyl D erythritol CMP lyase cyclizing
   2 phospho 4 cytidine5 diphospho 2 C methyl D erythritol ⇌ CMP + 2 C methyl D erythritol2 4 cyclodiphosphate  (cytosol_0)
   Genes: RefSeq.742726.3.ADLE01000015.CDS.38006.38482.fwd or (fig|742726.3.peg.2183)

616. 2C methyl D erythritol 2 4 cyclodiphosphate dehydratase
   NADH + H + 2 C methyl D erythritol2 4 cyclodiphosphate → H2O + NAD + 1 Hydroxy 2 methyl 2 butenyl 4 diphosphate  (cytosol_0)
   Genes: fig|742726.3.peg.2805

617. dimethyallyl diphosphate NADP oxidoreductase
   NADPH + H + 1 Hydroxy 2 methyl 2 butenyl 4 diphosphate → H2O + NADP + DMAPP  (cytosol_0)
   Genes: RefSeq.742726.3.ADLE01000006.CDS.10847.11734.fwd or (fig|742726.3.peg.815)

618. Isopentenyl diphosphate delta3 delta2 isomerase
   Isopentenyldiphosphate ⇌ DMAPP  (cytosol_0)
   Genes: fig|742726.3.peg.1594

619. dimethylallyl diphosphate leachianone G 2 dimethylallyltransferase
   DMAPP + Leachianone G ⇌ PPi + H + Sophoraflavanone G  (cytosol_0)
   Genes: RefSeq.742726.3.ADLE01000008.CDS.352477.353382.fwd or (fig|742726.3.peg.1348) or (fig|742726.3.peg.452) or RefSeq.742726.3.ADLE01000001.CDS.495676.496596.fwd

620. GPPSYN RXN
   Isopentenyldiphosphate + DMAPP → PPi + H + Geranyldiphosphate  (cytosol_0)
   Genes: unknown genes and (fig|742726.3.peg.811) and unknown gene

621. Geranyl diphosphate isopentenyl diphosphate geranyltrans transferase
   Isopentenyldiphosphate + Geranyldiphosphate → PPi + H + Farnesyldiphosphate  (cytosol_0)
   Genes: unknown genes and (fig|742726.3.peg.811) and unknown gene

622. trans trans Farnesyl diphosphate isopentenyl diphosphate farnesyltranstransferase
   Isopentenyldiphosphate + Farnesyldiphosphate → PPi + H + Geranylgeranyl diphosphate  (cytosol_0)
   Genes: fig|742726.3.peg.811

623. Farnesyl diphosphate Isopentenyl diphosphate farnesyl cistransferase
   Isopentenyldiphosphate + Farnesyldiphosphate → PPi + H + trans trans cis Geranylgeranyl diphosphate  (cytosol_0)
   Genes: (fig|742726.3.peg.2076) or (fig|742726.3.peg.2797)

624. 2E 6E farnesyl diphosphate isopentenyl diphosphate cistransferase adding 8 isopentenyl units
   7 Isopentenyldiphosphate + trans trans cis Geranylgeranyl diphosphate → 7 PPi + 7 H + Bactoprenyl diphosphate  (cytosol_0)
   Genes: unknown gene

625. 2E 6E farnesyl diphosphate lyase 3E 6E alpha farnesene forming
   Farnesyldiphosphate ⇌ PPi + H + alpha Farnesene  (cytosol_0)
   Genes: (fig|742726.3.peg.639) or RefSeq.742726.3.ADLE01000001.CDS.717653.718726.rev

626. 2E 6E farnesyl diphosphate isopentenyl diphosphate farnesyltranstransferase adding 3 isopentenyl units
   3 Isopentenyldiphosphate + Farnesyldiphosphate → 3 PPi + 3 H + all trans Hexaprenyl diphosphate  (cytosol_0)
   Genes: unknown gene

627. R05612
   Isopentenyldiphosphate + all trans Hexaprenyl diphosphate → PPi + H + all trans Heptaprenyl diphosphate  (cytosol_0)
   Genes: unknown gene

628. R05611
   Isopentenyldiphosphate + all trans Heptaprenyl diphosphate → PPi + H + Farnesylfarnesylgeraniol  (cytosol_0)
   Genes: unknown gene

629. 1 4 dihydroxy 2 naphthoate octaprenyltransferase
   1 4 Dihydroxy 2 naphthoate + Farnesylfarnesylgeraniol → CO2 + PPi + 2 Demethylmenaquinol 8  (cytosol_0)
   Genes: RefSeq_._742726_._3_._ADLE01000008_._CDS_._6464_._7348_._fwd

630. all trans octaprenyl diphosphate 4 hydroxybenzoate 3 octaprenyltransferase
   4 Hydroxybenzoate + Farnesylfarnesylgeraniol → PPi + H + 3 Octaprenyl 4 hydroxybenzoate  (cytosol_0)
   Genes: unknown gene

631. 3 octaprenyl 4 hydroxybenzoate carboxy lyase
   H + 3 Octaprenyl 4 hydroxybenzoate → CO2 + 2 Octaprenylphenol  (cytosol_0)
   Genes: RefSeq_._742726_._3_._ADLE01000008_._CDS_._234677_._236353_._rev

632. 2 octaprenylphenol hydroxylase
   O2 + 2 2 Octaprenylphenol → 2 2 Octaprenyl 6 hydroxyphenol  (cytosol_0)
   Genes: unknown gene

633. S adenosyl L methionine 3 all trans octaprenylbenzene 1 2 diol 2 O methyltransferase
   S Adenosyl L methionine + 2 Octaprenyl 6 hydroxyphenol → S Adenosyl homocysteine + H + 2 Octaprenyl 6 methoxyphenol  (cytosol_0)
   Genes: unknown gene

634. 2 octaprenyl 6 methoxyphenol hydroxylase
   O2 + 2 Octaprenyl 6 methoxyphenol → H2O + 2 Octaprenyl 6 methoxy 1 4 benzoquinone  (cytosol_0)
   Genes: unknown gene

635. modelA_rxn03397_c0
   S Adenosyl L methionine + 2 Octaprenyl 6 methoxy 1 4 benzoquinone → S Adenosyl homocysteine + H + 2 Octaprenyl 3 methyl 6 methoxy 1 4 benzoquinone  (cytosol_0)
   Genes: unknown gene

636. 2 Octaprenyl 3 methyl 6 methoxy 1 4 benzoquinone NADPH2 oxygen oxidoreductase
   NADPH + O2 + H + 2 Octaprenyl 3 methyl 6 methoxy 1 4 benzoquinone → H2O + NADP + 2 Octaprenyl 3 methyl 5 hydroxy 6 methoxy 1 4 benzoquinone  (cytosol_0)
   Genes: unknown gene

637. R05614
   S Adenosyl L methionine + 2 Octaprenyl 3 methyl 5 hydroxy 6 methoxy 1 4 benzoquinone → S Adenosyl homocysteine + H + Ubiquinone 8  (cytosol_0)
   Genes: unknown gene

638. geranyl diphosphate diphosphate lyase 3R linalool forming
   H2O + Geranyldiphosphate ⇌ PPi + H + Linalool  (cytosol_0)
   Genes: (fig|742726.3.peg.1214) or RefSeq.742726.3.ADLE01000008.CDS.218210.218653.fwd

639. 2 Isopentenyl diphosphate ATP delta2 isopentenyltransferase
   ATP + DMAPP ⇌ PPi + H + Isopentenyl ATP  (cytosol_0)
   Genes: RefSeq.742726.3.ADLE01000001.CDS.727212.728129.fwd or (fig|742726.3.peg.650)

640. 2 Isopentenyl diphosphate ADP delta2 isopentenyltransferase
   ADP + DMAPP ⇌ PPi + H + Isopentenyl ADP  (cytosol_0)
   Genes: RefSeq.742726.3.ADLE01000001.CDS.727212.728129.fwd or (fig|742726.3.peg.650)

641. dimethylallyl diphosphate naringenin 8 dimethylallyltransferase
   DMAPP + Naringenin ⇌ PPi + H + Flavaprenin  (cytosol_0)
   Genes: fig|742726.3.peg.1042

642. R08210
   NADH + H + 1 Hydroxy 2 methyl 2 butenyl 4 diphosphate → H2O + NAD + DMAPP  (cytosol_0)
   Genes: RefSeq.742726.3.ADLE01000006.CDS.10847.11734.fwd or (fig|742726.3.peg.815)

643. isopentenyl diphosphate NAD oxidoreductase
   NADH + H + 1 Hydroxy 2 methyl 2 butenyl 4 diphosphate → H2O + NAD + Isopentenyldiphosphate  (cytosol_0)
   Genes: RefSeq.742726.3.ADLE01000006.CDS.10847.11734.fwd or (fig|742726.3.peg.815)

644. isopentenyl diphosphate NADP oxidoreductase
   NADPH + H + 1 Hydroxy 2 methyl 2 butenyl 4 diphosphate → H2O + NADP + Isopentenyldiphosphate  (cytosol_0)
   Genes: RefSeq.742726.3.ADLE01000006.CDS.10847.11734.fwd or (fig|742726.3.peg.815)

645. CDP diacylglycerol synthetase n C18 1
   CTP + 1 2 dioctadec 11 enoyl sn glycerol 3 phosphate ⇌ PPi + H + CDP 1 2 dioctadec 11 enoylglycerol  (cytosol_0)
   Genes: fig|742726.3.peg.2157

646. Phosphatidylserine syntase n C18 1
   L Serine + CDP 1 2 dioctadec 11 enoylglycerol → CMP + 2 H + phosphatidylserine dioctadec 11 enoyl  (cytosol_0)
   Genes: fig|742726.3.peg.501

647. Phosphatidylserine decarboxylase n C18 1
   2 H + phosphatidylserine dioctadec 11 enoyl ⇌ CO2 + phosphatidylethanolamine dioctadec 11 enoyl  (cytosol_0)
   Genes: fig|742726.3.peg.500

648. CDP diacylglycerol synthetase n C16 0
   CTP + 1 2 dihexadecanoyl sn glycerol 3 phosphate ⇌ PPi + H + CDP 1 2 dihexadecanoylglycerol  (cytosol_0)
   Genes: fig|742726.3.peg.2157

649. Phosphatidylserine syntase n C16 0
   L Serine + CDP 1 2 dihexadecanoylglycerol → CMP + 2 H + phosphatidylserine dihexadecanoyl  (cytosol_0)
   Genes: fig|742726.3.peg.501

650. Phosphatidylserine decarboxylase n C16 0
   2 H + phosphatidylserine dihexadecanoyl ⇌ CO2 + phosphatidylethanolamine dihexadecanoyl  (cytosol_0)
   Genes: fig|742726.3.peg.500

651. isopentadecanoyl phosphatidate cytidylyltransferase
   CTP + 1 2 diisopentadecanoyl sn glycerol 3 phosphate ⇌ PPi + H + CDP 1 2 diisopentadecanoylglycerol  (cytosol_0)
   Genes: fig|742726.3.peg.2157

652. isopentadecanoyl CDPdiacylglycerol serine O phosphatidyltransferase
   L Serine + CDP 1 2 diisopentadecanoylglycerol → CMP + 2 H + Diisopentadecanoylphosphatidylserine  (cytosol_0)
   Genes: fig|742726.3.peg.501

653. isopentadecanoyl phosphatidylserine decarboxylase
   2 H + Diisopentadecanoylphosphatidylserine ⇌ CO2 + Diisopentadecanoylphosphatidylethanolamine  (cytosol_0)
   Genes: fig|742726.3.peg.500

654. CDP diacylglycerol synthetase n C14 0
   CTP + 1 2 ditetradecanoyl sn glycerol 3 phosphate ⇌ PPi + H + CDP 1 2 ditetradecanoylglycerol  (cytosol_0)
   Genes: fig|742726.3.peg.2157

655. Phosphatidylserine syntase n C14 0
   L Serine + CDP 1 2 ditetradecanoylglycerol → CMP + 2 H + phosphatidylserine ditetradecanoyl  (cytosol_0)
   Genes: fig|742726.3.peg.501

656. Phosphatidylserine decarboxylase n C14 0
   2 H + phosphatidylserine ditetradecanoyl ⇌ CO2 + phosphatidylethanolamine ditetradecanoyl  (cytosol_0)
   Genes: fig|742726.3.peg.500

657. L Glutamine amidohydrolase
   H2O + L Glutamine → NH3 + L Glutamate  (cytosol_0)
   Genes: (RefSeq.742726.3.ADLE01000001.CDS.323948.324910.fwd or (fig|742726.3.peg.314)) or (fig|742726.3.peg.1359)

658. hydrogen carbonate L glutamine amido ligase ADP forming carbamate phosphorylating
   H2O + 2 ATP + L Glutamine + H2CO3 → 2 ADP + Phosphate + L Glutamate + 2 H + Carbamoylphosphate  (cytosol_0)
   Genes: (fig|742726.3.peg.1689) and (fig|742726.3.peg.1690)

659. Carbamoyl phosphate oxamate carbamoyltransferase
   Carbamoylphosphate + Oxamate ⇌ Phosphate + Oxalurate  (cytosol_0)
   Genes: RefSeq.742726.3.ADLE01000016.CDS.72099.73052.fwd or (fig|742726.3.peg.2541)

660. Carbon dioxide ammonia ligase ADP forming carbamate phosphorylating
   H2O + 2 ATP + CO2 + NH3 ⇌ 2 ADP + Phosphate + 3 H + Carbamoylphosphate  (cytosol_0)
   Genes: RefSeq.742726.3.ADLE01000008.CDS.27428.29029.fwd or (fig|742726.3.peg.1061)

661. carbamoyl phosphate N2 acetyl L ornithine carbamoyltransferase
   Carbamoylphosphate + N Acetylornithine → Phosphate + H + N Acetyl L citrulline  (cytosol_0)
   Genes: (RefSeq.742726.3.ADLE01000016.CDS.72099.73052.fwd or (fig|742726.3.peg.2541)) or (fig|742726.3.peg.671)

662. L glutamine D fructose 6 phosphate isomerase deaminating
   L Glutamine + D fructose 6 phosphate → L Glutamate + D Glucosamine phosphate  (cytosol_0)
   Genes: unknown gene

663. D glucosamine 6 phosphate aminohydrolase ketol isomerizing
   H2O + D Glucosamine phosphate → NH3 + D fructose 6 phosphate  (cytosol_0)
   Genes: (fig|742726.3.peg.2705) or RefSeq.742726.3.ADLE01000018.CDS.52519.53328.fwd or (fig|742726.3.peg.2704) or RefSeq.742726.3.ADLE01000018.CDS.50357.52339.rev

664. D mannose 6 phosphate aldose ketose isomerase
   D mannose 6 phosphate ⇌ D fructose 6 phosphate  (cytosol_0)
   Genes: (fig|742726.3.peg.1585) or (RefSeq.742726.3.ADLE01000009.CDS.68357.69331.fwd or (fig|742726.3.peg.1164))

665. D glucose 6 phosphate aldose ketose isomerase
   D glucose 6 phosphate ⇌ D fructose 6 phosphate  (cytosol_0)
   Genes: RefSeq.742726.3.ADLE01000001.CDS.772878.774221.fwd or (fig|742726.3.peg.693)

666. beta D fructose 2 6 bisphosphate 2 phosphohydrolase
   H2O + D Fructose 2 6 bisphosphate ⇌ Phosphate + 2 H + D fructose 6 phosphate  (cytosol_0)
   Genes: (fig|742726.3.peg.2310) or (fig|742726.3.peg.2311)

667. D Glucosamine 1 phosphate 1 6 phosphomutase
   D Glucosamine1 phosphate ⇌ D Glucosamine phosphate  (cytosol_0)
   Genes: (fig|742726.3.peg.1602) or RefSeq.742726.3.ADLE01000009.CDS.86396.87787.fwd

668. S 2 Aceto 2 hydroxybutanoate pyruvate lyase carboxylating
   2 Oxobutyrate + 2 Hydroxyethyl ThPP ⇌ TPP + 2 Aceto 2 hydroxybutanoate  (cytosol_0)
   Genes: (fig|742726.3.peg.1067) and (fig|742726.3.peg.1066)

669. S 2 Aceto 2 hydroxybutanoate NADP oxidoreductase isomerizing
   2 Aceto 2 hydroxybutanoate ⇌ R 3 Hydroxy 3 methyl 2 oxopentanoate  (cytosol_0)
   Genes: (RefSeq.742726.3.ADLE01000008.CDS.31131.32177.rev or (fig|742726.3.peg.1064)) or (RefSeq.742726.3.ADLE01000008.CDS.31131.32177.rev or (fig|742726.3.peg.1064))

670. 2 3 Dihydroxy 3 methylpentanoate NADP oxidoreductase isomerizing
   NADP + 2 3 Dihydroxy 3 methylvalerate ⇌ NADPH + H + R 3 Hydroxy 3 methyl 2 oxopentanoate  (cytosol_0)
   Genes: (RefSeq.742726.3.ADLE01000008.CDS.31131.32177.rev or (fig|742726.3.peg.1064)) or (RefSeq.742726.3.ADLE01000008.CDS.31131.32177.rev or (fig|742726.3.peg.1064))

671. L Rhamnulose 1 phosphate lactaldehyde lyase
   L Rhamnulose 1 phosphate ⇌ Glycerone phosphate + L Lactaldehyde  (cytosol_0)
   Genes: (fig|742726.3.peg.988) or RefSeq.742726.3.ADLE01000007.CDS.182728.183528.rev

672. D Glyceraldehyde NAD oxidoreductase
   H2O + NAD + D Glyceraldehyde → NADH + 2 H + Glycerate  (cytosol_0)
   Genes: fig|742726.3.peg.1879

673. CMP 3 deoxy D manno oct 2 ulosonate lipid IVA 3 deoxy D manno oct 2 ulosonate transferase
   CMP KDO + Lipid IVA ⇌ CMP + H + KDO lipid IVA  (cytosol_0)
   Genes: fig|742726.3.peg.2191

674. 3alpha 7alpha 12alpha trihydroxy 5beta cholanoyl CoA propanoyl CoA C acyltransferase
   Propionyl CoA + Choloyl CoA ⇌ CoA + 3alpha 7alpha 12alpha Trihydroxy 5beta 24 oxocholestanoyl CoA  (cytosol_0)
   Genes: (fig|742726.3.peg.2638) or (fig|742726.3.peg.969)

675. propanoyl CoA phosphate propanoyltransferase
   Phosphate + Propionyl CoA ⇌ CoA + Propionyl phosphate  (cytosol_0)
   Genes: (fig|742726.3.peg.2220) or RefSeq.742726.3.ADLE01000015.CDS.71319.72326.fwd

676. ATP propanoate phosphotransferase
   ATP + Propionate ⇌ ADP + Propionyl phosphate  (cytosol_0)
   Genes: RefSeq.742726.3.ADLE01000015.CDS.72343.73551.fwd or (fig|742726.3.peg.2221)

677. Propanoyl CoA acetyl CoA C acyltransferase
   Propionyl CoA + Chenodeoxycholoyl CoA ⇌ CoA + 3alpha 7alpha Dihydroxy 5beta 24 oxocholestanoyl CoA  (cytosol_0)
   Genes: (fig|742726.3.peg.2638) or (fig|742726.3.peg.969)

678. 2 oxoglutarate synthase rev
   CO2 + H + Succinyl CoA + Reducedferredoxin ⇌ CoA + 2 Oxoglutarate + Oxidizedferredoxin  (cytosol_0)
   Genes: ((fig|742726.3.peg.2947) or (fig|742726.3.peg.1566)) or ((fig|742726.3.peg.2947) or (fig|742726.3.peg.1564)) or ((fig|742726.3.peg.1565) or (fig|742726.3.peg.2948))

679. LL 2 6 diaminoheptanedioate 2 oxoglutarate aminotransferase
   2 Oxoglutarate + LL 2 6 Diaminopimelate → H2O + L Glutamate + H + tetrahydrodipicolinate  (cytosol_0)
   Genes: fig|742726.3.peg.1687

680. Acetyl CoA maltose O acetyltransferase
   Acetyl CoA + Maltose → CoA + Acetyl maltose  (cytosol_0)
   Genes: (fig|742726.3.peg.1624) or (fig|742726.3.peg.2202)

681. Acetyl CoA cortisol O acetyltransferase
   Acetyl CoA + Cortisol ⇌ CoA + Cortell  (cytosol_0)
   Genes: RefSeq_._742726_._3_._ADLE01000018_._CDS_._88084_._88986_._fwd

682. Acetyl CoA histone acetyltransferase
   Acetyl CoA + Histone L lysine ⇌ CoA + Acetylhistone  (cytosol_0)
   Genes: RefSeq_._742726_._3_._ADLE01000008_._CDS_._205819_._206547_._rev

683. acetyl CoA deacetylcephalosporin C O acetyltransferase
   CoA + Cephalosporin C ⇌ Acetyl CoA + Deacetylcephalosporin C  (cytosol_0)
   Genes: RefSeq_._742726_._3_._ADLE01000018_._CDS_._292209_._293471_._rev

684. b ketoacyl synthetase n C14 0
   12 NADPH + Acetyl CoA + 17 H + 6 Malonyl CoA → 5 H2O + 12 NADP + 7 CoA + 6 CO2 + Myristic acid  (cytosol_0)
   Genes: unknown gene

685. Acetyl CoA D glucosamine 1 phosphate N acetyltransferase
   Acetyl CoA + D Glucosamine1 phosphate → CoA + H + N Acetyl D glucosamine1 phosphate  (cytosol_0)
   Genes: unknown gene

686. UTP N acetyl alpha D glucosamine 1 phosphate uridylyltransferase
   UTP + N Acetyl D glucosamine1 phosphate → PPi + UDP N acetylglucosamine  (cytosol_0)
   Genes: unknown gene

687. UDP N acetyl D glucosamine O glycosyl glycoprotein N acetyl D glucosamine to D galactose of beta D galactosyl 1 3 N acetyl D glucosaminyl 1 6 N acetyl D galactosaminyl R beta 1 3 N acetyl D glucosaminyltransferase
   UDP N acetylglucosamine + beta D Galactosyl 1 3 N acetyl beta D glucosaminyl 1 6 N acetyl D galactosaminyl R ⇌ UDP + N Acetyl beta D glucosaminyl 1 3 beta D galactosyl 1 3 N acetyl beta D glucosaminyl 1 6 N acetyl D galactosaminyl R  (cytosol_0)
   Genes: RefSeq_._742726_._3_._ADLE01000006_._CDS_._11862_._14216_._fwd

688. UDP N acetyl D glucosamine 2 epimerase
   H2O + UDP N acetylglucosamine → UDP + N Acetyl D mannosamine  (cytosol_0)
   Genes: RefSeq.742726.3.ADLE01000001.CDS.166806.167966.rev or RefSeq.742726.3.ADLE01000008.CDS.183430.184563.fwd or (fig|742726.3.peg.133)

689. N acetyl D glucosamine 2 epimerase
   N Acetyl D glucosamine ⇌ N Acetyl D mannosamine  (cytosol_0)
   Genes: fig|742726.3.peg.476

690. UDP N acetyl D glucosamine 4 epimerase
   UDP N acetylglucosamine ⇌ UDP N acetyl D galactosamine  (cytosol_0)
   Genes: (fig|742726.3.peg.2491) or RefSeq.742726.3.ADLE01000016.CDS.9250.10284.fwd

691. UDP N acetyl D glucosamine beta D glucuronosyl 1 3 beta D galactosyl 1 3 beta D galactosyl 1 4 beta D xylosyl proteoglycan
   UDP N acetylglucosamine + beta D Glucuronyl 1 3 D galactosylproteoglycan ⇌ UDP + alpha N Acetyl D glucosaminyl 1 4 beta D glucuronosyl 1 3 beta D galactosyl 1 3 beta D galactosyl 1 4 beta D xylosylproteoglycan  (cytosol_0)
   Genes: RefSeq_._742726_._3_._ADLE01000018_._CDS_._344252_._345364_._fwd

692. UDP N acetyl D glucosamine 2 epimerase
   UDP N acetylglucosamine ⇌ UDP N acetyl D mannosamine  (cytosol_0)
   Genes: RefSeq.742726.3.ADLE01000001.CDS.166806.167966.rev or RefSeq.742726.3.ADLE01000008.CDS.183430.184563.fwd or (fig|742726.3.peg.133)

693. UDP N acetyl D mannosamine NAD 1 oxidoreductase
   H2O + 2 NAD + UDP N acetyl D mannosamine ⇌ 2 NADH + 3 H + UDP N acetyl D mannosaminouronate  (cytosol_0)
   Genes: fig|742726.3.peg.141

694. 3 Hydroxytetradecanoly acyl carrier protein UDP N acetyl glucosamine 3 O 3 hydroxytetradecanoyltransferase
   UDP N acetylglucosamine + H + HMA → UDP 3 O beta hydroxymyristoyl N acetylglucosamine + ACP  (cytosol_0)
   Genes: (fig|742726.3.peg.1239) or (fig|742726.3.peg.1408)

695. UDP 3 O 3R 3 hydroxymyristoyl N acetylglucosamine amidohydrolase
   H2O + UDP 3 O beta hydroxymyristoyl N acetylglucosamine → Acetate + UDP 3 O beta hydroxymyristoyl D glucosamine  (cytosol_0)
   Genes: unknown gene

696. 3R 3 hydroxymyristoyl acyl carrier protein UDP 3 O 3R 3 hydroxymyristoyl alpha D glucosamine N acetyltransferase
   UDP 3 O beta hydroxymyristoyl D glucosamine + HMA → UDP 2 3 bis3 hydroxytetradecanoylglucosamine + ACP  (cytosol_0)
   Genes: (fig|742726.3.peg.1241) or RefSeq.742726.3.ADLE01000008.CDS.246117.247169.rev

697. UDP 2 3 bis3 hydroxytetradecanoylglucosamine 2 3 bis 3 hydroxytetradecanoyl alpha D glucosaminyl 1 phosphate 2 3 bis3 hydroxytetradecanoyl glucosaminyltransferase
   UDP 2 3 bis3 hydroxytetradecanoylglucosamine + Lipid X ⇌ UDP + Lipid A disaccharide  (cytosol_0)
   Genes: RefSeq.742726.3.ADLE01000016.CDS.63604.64734.rev or (fig|742726.3.peg.2533)

698. ATP 2 3 2 3 tetrakis3 hydroxytetradecanoyl D glucosaminyl beta D 1 6 glucosaminyl alpha phosphate 4 O phosphotransferase
   ATP + Lipid A disaccharide ⇌ ADP + H + Lipid IVA  (cytosol_0)
   Genes: RefSeq.742726.3.ADLE01000001.CDS.126242.127342.fwd or (fig|742726.3.peg.99)

699. UDP 2 3 bis3R 3 hydroxymyristoyl alpha D glucosamine 2 3 bis3R 3 hydroxymyristoyl beta D glucosaminyl 1 phosphate phosphohydrolase
   H2O + UDP 2 3 bis3 hydroxytetradecanoylglucosamine → 2 H + UMP + Lipid X  (cytosol_0)
   Genes: fig|742726.3.peg.2285